Cardiolipin Biosynthesis CL(15:0/i-15:0/i-17:0/22:0) (SMP0587241)

Organism: Bos taurus
Category: Metabolite Pathway / Metabolic
Propagated by homology from SMP0495567

Reactions among these elements
1. Dihydroxyacetone phosphate + NADH => Glycerol 3-phosphate + NAD; enzyme: Glycerol-3-phosphate dehydrogenase [NAD(+)], cytoplasmic (GPD1)
2. Pentadecanoyl-CoA + Glycerol 3-phosphate => Coenzyme A + LysoPA(15:0/0:0); enzyme: Glycerol-3-phosphate acyltransferase (GNPAT), glycerol-3-phosphate acyltransferase

Proteins
Glycerol-3-phosphate dehydrogenase [NAD(+)], cytoplasmic (GPD1, Q5EA88); Glycerol-3-phosphate dehydrogenase [NAD(+)], cytoplasmic (GPD1, Q2HJE6); Phosphatidate cytidylyltransferase 2 (CDS2, A0JNC1); CDP-diacylglycerol--glycerol-3-phosphate 3-phosphatidyltransferase, mitochondrial (PGS1, Q2KJ28); Glycerol-3-phosphate acyltransferase; 1-Acyl-sn-glycerol-3-phosphate acyltransferase epsilon; Phosphatidylglycerophosphatase and protein-tyrosine phosphatase 1; Cardiolipin synthase

Genes in the diagram
GPAM, AGPAT4, PTPMT1, CRLS1

Metabolites
Coenzyme A; Cytidine monophosphate; Cytidine triphosphate; Dihydroxyacetone phosphate; Glycerol 3-phosphate; Hydrogen Ion; Isopentadecanoyl-CoA; LysoPA(15:0/0:0); NAD; NADH; Pentadecanoyl-CoA; PG(16:0/16:0); Phosphate; Pyrophosphate; Water

Description
Cardiolipin (CL) is an important component of the inner mitochondrial membrane where it constitutes about 20% of the total lipid composition. It is essential for the optimal function of numerous enzymes that are involved in mitochondrial energy metabolism (Wikipedia). Cardiolipin biosynthesis occurs mainly in the mitochondria, but there also exists an alternative synthesis route for CDP-diacylglycerol that takes place in the endoplasmic reticulum. This second route may supplement this pathway. All membrane-localized enzymes are coloured dark green in the image. First, dihydroxyacetone phosphate (or glycerone phosphate) from glycolysis is used by the cytosolic enzyme glycerol-3-phosphate dehydrogenase [NAD(+)] to synthesize sn-glycerol 3-phosphate. Second, the mitochondrial outer membrane enzyme glycerol-3-phosphate acyltransferase esterifies an acyl-group to the sn-1 position of sn-glycerol 3-phosphate to form 1-acyl-sn-glycerol 3-phosphate (lysophosphatidic acid or LPA). Third, the enzyme 1-acyl-sn-glycerol-3-phosphate acyltransferase converts LPA into phosphatidic acid (PA or 1,2-diacyl-sn-glycerol 3-phosphate) by esterifying an acyl-group to the sn-2 position of the glycerol backbone. PA is then transferred to the inner mitochondrial membrane to continue cardiolipin synthesis. Fourth, magnesium-dependent phosphatidate cytidylyltransferase catalyzes the conversion of PA into CDP-diacylglycerol. Fifth, CDP-diacylglycerol--glycerol-3-phosphate 3-phosphatidyltransferase synthesizes phosphatidylglycerophosphate (PGP). Sixth, phosphatidylglycerophosphatase and protein-tyrosine phosphatase dephosphorylates PGP to form phosphatidylglycerol (PG). Last, cardiolipin synthase catalyzes the synthesis of cardiolipin by transferring a phosphatidyl group from a second CDP-diacylglycerol to PG. It requires a divalent metal cation cofactor.

References
PMID 16305752, PMID 16276094, PMID 19393038